Nicotinate and nicotinamide metabolism in Methanoculleus bourgensis (strain ATCC 43281 / DSM 3045 / OCM 15 / MS2)
Subsystem of Path2Models BMID000000142677, a genome-scale metabolic model of Methanoculleus bourgensis (strain ATCC 43281 / DSM 3045 / OCM 15 / MS2). It holds 14 reactions and 8 genes.
The model assigns no subsystems; reactions are grouped by the KEGG pathway of their KEGG reaction, so a group may be only a fragment of its pathway. Arrows are two-way because the pipeline did not curate directions.

- H(+) + H(+) + Iminoaspartate + NADPH <-> L-aspartate(1-) + NADP(+) in the intracellular. L-aspartate:NADP+ oxidoreductase (deaminating) (EC 1.4.1.21), encoded by nadX. KEGG R07407.
- H(+) + H(+) + NADH(2-) + Iminoaspartate <-> L-aspartate(1-) + NAD(+) in the intracellular. L-aspartate:NAD+ oxidoreductase (deaminating) (EC 1.4.1.21), encoded by nadX. KEGG R07410.
- H(+) + hydrogen peroxide + Iminoaspartate <-> dioxygen + L-aspartate(1-) in the intracellular. L-aspartate:oxygen oxidoreductase (EC 1.4.3.16), encoded by nadX. KEGG R00481.
- H2O + ATP + deamido-NAD(2-) + L-glutamine zwitterion <-> H(+) + diphosphate(3-) + AMP + NAD(+) + L-glutamate in the intracellular. Deamido-NAD+:L-glutamine amido-ligase (AMP-forming) (EC 6.3.1.5, 6.3.5.1), encoded by BN140_RS06555. KEGG R00257.
- H(+) + ATP + beta-nicotinamide D-ribonucleotide <-> diphosphate(3-) + NAD(+) in the intracellular. ATP:nicotinamide-nucleotide adenylyltransferase (EC 2.7.7.1, 2.7.7.18), encoded by BN140_RS03995. KEGG R00137.
- H(+) + NADP(+) + ADP <-> ATP + NAD(+) in the intracellular. ATP:NAD+ 2'-phosphotransferase (EC 2.7.1.23), encoded by BN140_RS09495. KEGG R00104.
- H(+) + diphosphate(3-) + AMP + NAD(+) <-> NH4(+) + ATP + deamido-NAD(2-) in the intracellular. deamido-NAD+:ammonia ligase (AMP-forming) (EC 6.3.1.5, 6.3.5.1), encoded by BN140_RS06555. KEGG R00189.
- H(+) + nicotinate beta-D-ribonucleotide + ATP <-> diphosphate(3-) + deamido-NAD(2-) in the intracellular. ATP:nicotinamide-nucleotide adenylyltransferase (EC 2.7.7.1, 2.7.7.18), encoded by BN140_RS03995. KEGG R03005.
- 2 H(+) + 5-phosphoribosyl diphosphate + quinolinate(2-) <-> diphosphate(3-) + CO(2) + nicotinate beta-D-ribonucleotide in the intracellular. Nicotinate-nucleotide:pyrophosphate phosphoribosyltransferase (carboxylating) (EC 2.4.2.19), encoded by nadC. KEGG R03348.
- nicotinate beta-D-ribonucleotide + H2O <-> beta-D-ribosylnicotinate + phosphate in the intracellular. Nicotinate D-ribonucleotide phosphohydrolase (EC 3.1.3.5), encoded by surE. KEGG R03346.
- H(+) + nicotinate + 5-phosphoribosyl diphosphate <-> diphosphate(3-) + nicotinate beta-D-ribonucleotide in the intracellular. Nicotinate D-ribonucleotide:diphosphate phosphoribosyltransferase (EC 2.4.2.11), encoded by BN140_RS05400. KEGG R01724.
- NADPH + NAD(+) <-> NADH(2-) + NADP(+) in the intracellular. NADPH:NAD+ oxidoreductase (EC 1.6.1.1, 1.6.1.2), encoded by BN140_RS09495. KEGG R00112.
- Iminoaspartate + glycerone phosphate <-> 2 H2O + quinolinate(2-) + phosphate in the intracellular. glycerone phosphate:iminosuccinate alkyltransferase (cyclizing) (EC 2.5.1.72), encoded by nadA. KEGG R04292.
- H2O + beta-nicotinamide D-ribonucleotide <-> beta-nicotinamide D-riboside + phosphate in the intracellular. Nicotinamide ribonucleotide phosphohydrolase (EC 3.1.3.5), encoded by surE. KEGG R02323.